Pathway: Novobiocin biosynthesis - Staphylococcus lugdunensis N920143
KEGG pathway sln00401
Organism: Staphylococcus lugdunensis N920143 (Prokaryotes > Bacteria > Bacilli > Staphylococcus)
Projected from a reference pathway through KEGG orthologs, so not all of it need apply to this organism.
Class: Metabolism > Biosynthesis of other secondary metabolites

Reactions
* L-Tyrosine <=> 3-(4-Hydroxyphenyl)pyruvate. L-Tyrosine + 2-Oxoglutarate <=> 3-(4-Hydroxyphenyl)pyruvate + L-Glutamate (R00734, EC 2.6.1.9). Catalysed by histidinol-phosphate aminotransferase: SLUG_20810.
* Prephenate => 3-(4-Hydroxyphenyl)pyruvate. Prephenate + NAD+ <=> 3-(4-Hydroxyphenyl)pyruvate + CO2 + NADH + H+ (R01728, EC 1.3.1.12). Catalysed by prephenate dehydrogenase: SLUG_15340.
